Carbon metabolism - Arcanobacterium pinnipediorum
KEGG pathway apii01200
Organism: Arcanobacterium pinnipediorum (Prokaryotes > Bacteria > Actinomycetota > Arcanobacterium)
Derived from the reference map by orthology, which does not show that the pathway is active here.
Class: Pathway map

Carbon metabolism is the most basic aspect of life. This map presents an overall view of central carbon metabolism, where the number of carbons is shown for each compound denoted by a circle, excluding a cofactor (CoA, CoM, THF, or THMPT) that is replaced by an asterisk. The map contains carbon utilization pathways of glycolysis (map00010), pentose phosphate pathway (map00030), and citrate cycle (map00020), and six known carbon fixation pathways (map00710 and map00720) as well as some pathways of methane metabolism (map00680). The six carbon fixation pathways are: (1) reductive pentose phosphate cycle (Calvin cycle) in plants and cyanobacteria that perform oxygenic photosynthesis, (2) reductive citrate cycle in photosynthetic green sulfur bacteria and some chemolithoautotrophs, (3) 3-hydroxypropionate bi-cycle in photosynthetic green nonsulfur bacteria, two variants of 4-hydroxybutyrate pathways in Crenarchaeota called (4) hydroxypropionate-hydroxybutyrate cycle and (5) dicarboxylate-hydroxybutyrate cycle, and (6) reductive acetyl-CoA pathway in methanogenic bacteria.

## Glycolysis (Embden-Meyerhof pathway), glucose => pyruvate (module M00001, complete in this genome)
Step 1: alpha-D-Glucose => alpha-D-Glucose 6-phosphate. ATP + alpha-D-Glucose <=> ADP + alpha-D-Glucose 6-phosphate (R01786, EC 2.7.1.2). Catalysed by glucokinase: NG665_00155, NG665_01425. Alternatively: Polyphosphate + alpha-D-Glucose <=> Polyphosphate + alpha-D-Glucose 6-phosphate (R02189, EC 2.7.1.63). Catalysed by polyphosphate glucokinase: NG665_03690, NG665_06650.
Step 2: alpha-D-Glucose 6-phosphate <=> D-Fructose 6-phosphate (R13199, EC 5.3.1.9). Catalysed by glucose-6-phosphate isomerase: pgi (NG665_06265).
Step 3: D-Fructose 6-phosphate => D-Fructose 1,6-bisphosphate. ATP + D-Fructose 6-phosphate <=> ADP + D-Fructose 1,6-bisphosphate (R00756, EC 2.7.1.11). Catalysed by 6-phosphofructokinase 1: NG665_06275.
Step 4: D-Fructose 1,6-bisphosphate <=> Glycerone phosphate + D-Glyceraldehyde 3-phosphate (R01068, EC 4.1.2.13). Catalysed by fructose-bisphosphate aldolase, class II: fbaA (NG665_00810).
Step 5: Glycerone phosphate <=> D-Glyceraldehyde 3-phosphate. D-Glyceraldehyde 3-phosphate <=> Glycerone phosphate (R01015, EC 5.3.1.1). Catalysed by triosephosphate isomerase (TIM): tpiA (NG665_04430).
Step 6: D-Glyceraldehyde 3-phosphate <=> 3-Phospho-D-glyceroyl phosphate. D-Glyceraldehyde 3-phosphate + Orthophosphate + NAD+ <=> 3-Phospho-D-glyceroyl phosphate + NADH + H+ (R01061, EC 1.2.1.12). Catalysed by glyceraldehyde 3-phosphate dehydrogenase (phosphorylating): gap (NG665_04440).
Step 7: 3-Phospho-D-glyceroyl phosphate <=> 3-Phospho-D-glycerate. ATP + 3-Phospho-D-glycerate <=> ADP + 3-Phospho-D-glyceroyl phosphate (R01512, EC 2.7.2.3). Catalysed by phosphoglycerate kinase: NG665_04435.
Step 8: 3-Phospho-D-glycerate <=> 2-Phospho-D-glycerate. 2-Phospho-D-glycerate <=> 3-Phospho-D-glycerate (R01518, EC 5.4.2.11). Catalysed by 2,3-bisphosphoglycerate-dependent phosphoglycerate mutase: NG665_07905.
Step 9: 2-Phospho-D-glycerate <=> Phosphoenolpyruvate. 2-Phospho-D-glycerate <=> Phosphoenolpyruvate + H2O (R00658, EC 4.2.1.11). Catalysed by enolase 1/2/3: eno (NG665_07450).
Step 10: Phosphoenolpyruvate => Pyruvate. ATP + Pyruvate <=> ADP + Phosphoenolpyruvate (R00200, EC 2.7.1.40). Catalysed by pyruvate kinase: pyk (NG665_04525).

## Citrate cycle (TCA cycle, Krebs cycle) (module M00009, complete in this genome)
Step 1: Acetyl-CoA + Oxaloacetate <=> Citrate. Citrate + CoA <=> Acetyl-CoA + H2O + Oxaloacetate (R00351, EC 2.3.3.1). Catalysed by citrate synthase: NG665_07045.
Step 2: Citrate => Isocitrate. Citrate <=> cis-Aconitate + H2O (R01325, EC 4.2.1.3). Catalysed by aconitate hydratase A / 2-methylisocitrate dehydratase: acnA (NG665_03990). Then: Isocitrate <=> cis-Aconitate + H2O (R01900, EC 4.2.1.3). Catalysed by aconitate hydratase A / 2-methylisocitrate dehydratase: acnA. Alternatively: Citrate <=> Isocitrate (R01324, EC 4.2.1.3). Catalysed by aconitate hydratase A / 2-methylisocitrate dehydratase: acnA.
Step 3: Isocitrate => 2-Oxoglutarate. Isocitrate + NADP+ <=> Oxalosuccinate + NADPH + H+ (R01899, EC 1.1.1.42). Catalysed by isocitrate dehydrogenase: NG665_07135. Then: Oxalosuccinate <=> 2-Oxoglutarate + CO2 (R00268, EC 1.1.1.42). Catalysed by isocitrate dehydrogenase: NG665_07135. Alternatively: Isocitrate + NADP+ <=> 2-Oxoglutarate + CO2 + NADPH + H+ (R00267, EC 1.1.1.42). Catalysed by isocitrate dehydrogenase: NG665_07135.
Step 4: 2-Oxoglutarate + Enzyme N6-(lipoyl)lysine => [Dihydrolipoyllysine-residue succinyltransferase] S-succinyldihydrolipoyllysine. 2-Oxoglutarate + Thiamin diphosphate <=> 3-Carboxy-1-hydroxypropyl-ThPP + CO2 (R00621, EC 1.2.4.2). Catalysed by multifunctional 2-oxoglutarate metabolism enzyme: NG665_01520. Then: 3-Carboxy-1-hydroxypropyl-ThPP + Enzyme N6-(lipoyl)lysine <=> [Dihydrolipoyllysine-residue succinyltransferase] S-succinyldihydrolipoyllysine + Thiamin diphosphate (R03316, EC 1.2.4.2). Catalysed by multifunctional 2-oxoglutarate metabolism enzyme: NG665_01520. Alternatively: 2-Oxoglutarate + Enzyme N6-(lipoyl)lysine <=> [Dihydrolipoyllysine-residue succinyltransferase] S-succinyldihydrolipoyllysine + CO2 (R01700, EC 1.2.4.2). Catalysed by multifunctional 2-oxoglutarate metabolism enzyme: NG665_01520.
Step 5: [Dihydrolipoyllysine-residue succinyltransferase] S-succinyldihydrolipoyllysine => Succinyl-CoA + Enzyme N6-(dihydrolipoyl)lysine. Succinyl-CoA + Enzyme N6-(dihydrolipoyl)lysine <=> CoA + [Dihydrolipoyllysine-residue succinyltransferase] S-succinyldihydrolipoyllysine (R02570, EC 2.3.1.61). Catalysed by multifunctional 2-oxoglutarate metabolism enzyme: NG665_01520.
Step 6: Enzyme N6-(dihydrolipoyl)lysine => Enzyme N6-(lipoyl)lysine. Enzyme N6-(dihydrolipoyl)lysine + NAD+ <=> Enzyme N6-(lipoyl)lysine + NADH + H+ (R07618, EC 1.8.1.4). Catalysed by dihydrolipoyl dehydrogenase: lpdA (NG665_03740).
Step 7: Succinyl-CoA <=> Succinate. ATP + Succinate + CoA <=> ADP + Orthophosphate + Succinyl-CoA (R00405, EC 6.2.1.5). Catalysed by succinyl-CoA synthetase alpha subunit: sucD (NG665_06295); succinyl-CoA synthetase beta subunit: sucC (NG665_06300).
Step 8: Succinate <=> Fumarate. Quinone + Succinate <=> Hydroquinone + Fumarate (R02164, EC 1.3.5.1). Catalysed by succinate dehydrogenase flavoprotein subunit: NG665_06585; succinate dehydrogenase iron-sulfur subunit: NG665_06580; succinate dehydrogenase cytochrome b subunit: NG665_06590.
Step 9: Fumarate <=> (S)-Malate. (S)-Malate <=> Fumarate + H2O (R01082, EC 4.2.1.2). Catalysed by fumarate hydratase, class II: NG665_06535.
Step 10: (S)-Malate <=> Oxaloacetate. (S)-Malate + NAD+ <=> Oxaloacetate + NADH + H+ (R00342, EC 1.1.1.37). Catalysed by malate dehydrogenase: NG665_06260.

## Cysteine biosynthesis, serine => cysteine (module M00021, complete in this genome)
Step 1: L-Serine => O-Acetyl-L-serine. L-Serine + Acetyl-CoA <=> O-Acetyl-L-serine + CoA (R00586, EC 2.3.1.30). Catalysed by serine O-acetyltransferase: cysE (NG665_02205).
Step 2: O-Acetyl-L-serine + Hydrogen sulfide => L-Cysteine. O-Acetyl-L-serine + Hydrogen sulfide <=> L-Cysteine + Acetate (R00897, EC 2.5.1.47). Catalysed by cysteine synthase: cysK (NG665_02210).

## Phosphate acetyltransferase-acetate kinase pathway, acetyl-CoA => acetate (module M00579, complete in this genome)
Step 1: Acetyl-CoA <=> Acetyl phosphate. Acetyl-CoA + Orthophosphate <=> CoA + Acetyl phosphate (R00230, EC 2.3.1.8). Catalysed by phosphate acetyltransferase: pta (NG665_06515).
Step 2: Acetyl phosphate <=> Acetate. ATP + Acetate <=> ADP + Acetyl phosphate (R00315, EC 2.7.2.1). Catalysed by acetate kinase: NG665_06520.

## Reductive pentose phosphate cycle (Calvin cycle) (module M00165, partly present)
Step 1: CO2 + D-Ribulose 1,5-bisphosphate => 3-Phospho-D-glycerate. Reaction R00024. No gene is listed for this step.
Step 2: 3-Phospho-D-glycerate <=> 3-Phospho-D-glyceroyl phosphate. Reaction R01512 (NG665_04435), as in step 7 of module M00001.
Step 3: 3-Phospho-D-glyceroyl phosphate <=> D-Glyceraldehyde 3-phosphate. Reaction R01061 (gap), as in step 6 of module M00001.
Step 4: D-Glyceraldehyde 3-phosphate <=> Glycerone phosphate. Reaction R01015 (tpiA), as in step 5 of module M00001.
Step 5: D-Glyceraldehyde 3-phosphate + Glycerone phosphate <=> D-Fructose 1,6-bisphosphate. Reaction R01068 (fbaA), as in step 4 of module M00001.
Step 6: D-Fructose 1,6-bisphosphate => D-Fructose 6-phosphate. Reaction R00762. No gene is listed for this step.
Step 7: D-Fructose 6-phosphate + D-Glyceraldehyde 3-phosphate <=> D-Erythrose 4-phosphate + D-Xylulose 5-phosphate (R01067, EC 2.2.1.1). Catalysed by transketolase: tkt (NG665_04420).
Step 8: D-Erythrose 4-phosphate + Glycerone phosphate => Sedoheptulose 1,7-bisphosphate. Sedoheptulose 1,7-bisphosphate <=> Glycerone phosphate + D-Erythrose 4-phosphate (R01829, EC 4.1.2.13). Catalysed by fructose-bisphosphate aldolase, class II: fbaA.
Step 9: From the product of step 7: D-Erythrose 4-phosphate + D-Fructose 6-phosphate <=> Sedoheptulose 7-phosphate + D-Glyceraldehyde 3-phosphate. Reaction R08575. No gene is listed for this step.
Step 10: From the product of step 8: Sedoheptulose 1,7-bisphosphate => Sedoheptulose 7-phosphate. Reaction R01845. No gene is listed for this step.
Step 11: Sedoheptulose 7-phosphate + D-Glyceraldehyde 3-phosphate <=> D-Ribose 5-phosphate + D-Xylulose 5-phosphate (R01641, EC 2.2.1.1). Catalysed by transketolase: tkt.
Step 12: D-Ribose 5-phosphate <=> D-Ribulose 5-phosphate (R01056, EC 5.3.1.6). Catalysed by ribose 5-phosphate isomerase B: NG665_02200.
Step 13: From the product of step 11: D-Xylulose 5-phosphate <=> D-Ribulose 5-phosphate. D-Ribulose 5-phosphate <=> D-Xylulose 5-phosphate (R01529, EC 5.1.3.1). Catalysed by ribulose-phosphate 3-epimerase: rpe (NG665_04300).
Step 14: D-Ribulose 5-phosphate => D-Ribulose 1,5-bisphosphate. Reaction R01523. No gene is listed for this step.

## Further reactions
- Pyruvate => Phosphoenolpyruvate. ATP + Pyruvate + Orthophosphate <=> AMP + Phosphoenolpyruvate + Diphosphate (R00206, EC 2.7.9.1). Catalysed by pyruvate, orthophosphate dikinase: ppdK (NG665_01005).
- Hydrogen peroxide => Oxygen. 2 Hydrogen peroxide <=> Oxygen + 2 H2O (R00009, EC 1.11.1.6). Catalysed by catalase: NG665_06330.
- Glycine => L-Serine. 5,10-Methylenetetrahydrofolate + Glycine + H2O <=> Tetrahydrofolate + L-Serine (R00945, EC 2.1.2.1). Catalysed by glycine hydroxymethyltransferase: NG665_06225.
- Glycine => Ammonia. Glycine + Tetrahydrofolate + NAD+ <=> 5,10-Methylenetetrahydrofolate + Ammonia + CO2 + NADH + H+ (R01221, EC 1.4.1.27). Catalysed by dihydrolipoyl dehydrogenase: lpdA.
- (S)-Malate <=> Pyruvate. (S)-Malate + NAD+ <=> Pyruvate + CO2 + NADH + H+ (R00214, EC 1.1.1.38). Catalysed by malate dehydrogenase (oxaloacetate-decarboxylating): NG665_02000.
- Formate + Tetrahydrofolate => 10-Formyltetrahydrofolate. Tetrahydrofolate + Formate + ATP <=> ADP + Orthophosphate + 10-Formyltetrahydrofolate (R00943, EC 6.3.4.3). Catalysed by formate--tetrahydrofolate ligase: NG665_03980.
- 10-Formyltetrahydrofolate => 5,10-Methenyltetrahydrofolate. 5,10-Methenyltetrahydrofolate + H2O <=> 10-Formyltetrahydrofolate + H+ (R01655, EC 3.5.4.9). Catalysed by methylenetetrahydrofolate dehydrogenase (NADP+) / methenyltetrahydrofolate cyclohydrolase: NG665_06220.
- 5,10-Methenyltetrahydrofolate => 5,10-Methylenetetrahydrofolate. 5,10-Methylenetetrahydrofolate + NADP+ <=> 5,10-Methenyltetrahydrofolate + NADPH (R01220, EC 1.5.1.5). Catalysed by methylenetetrahydrofolate dehydrogenase (NADP+) / methenyltetrahydrofolate cyclohydrolase: NG665_06220.
- Dihydrolipoylprotein => Lipoylprotein. Dihydrolipoylprotein + NAD+ <=> Lipoylprotein + NADH + H+ (R03815, EC 1.8.1.4). Catalysed by dihydrolipoyl dehydrogenase: lpdA.
- D-Ribose 5-phosphate <=> 5-Phospho-alpha-D-ribose 1-diphosphate. ATP + D-Ribose 5-phosphate <=> AMP + 5-Phospho-alpha-D-ribose 1-diphosphate (R01049, EC 2.7.6.1). Catalysed by ribose-phosphate pyrophosphokinase: NG665_07470.
- (Z)-But-2-ene-1,2,3-tricarboxylate <=> (2S,3R)-3-Hydroxybutane-1,2,3-tricarboxylate. (2S,3R)-3-Hydroxybutane-1,2,3-tricarboxylate <=> (Z)-But-2-ene-1,2,3-tricarboxylate + H2O (R04425, EC 4.2.1.99). Catalysed by aconitate hydratase A / 2-methylisocitrate dehydratase: acnA.
- Pyruvate => Acetyl-CoA. Pyruvate + CoA + NAD+ <=> Acetyl-CoA + CO2 + NADH + H+ (R00209, EC 1.2.1.104). Catalysed by pyruvate dehydrogenase E1 component: aceE (NG665_03625); dihydrolipoyl dehydrogenase: lpdA; pyruvate dehydrogenase E2 component (dihydrolipoyllysine-residue acetyltransferase): sucB (NG665_03735).
- 2-Oxoglutarate => Succinyl-CoA. 2-Oxoglutarate + CoA + NAD+ <=> Succinyl-CoA + CO2 + NADH + H+ (R08549, EC 1.2.1.105). Catalysed by dihydrolipoyl dehydrogenase: lpdA; multifunctional 2-oxoglutarate metabolism enzyme: NG665_01520.
- alpha-D-Glucose 6-phosphate <=> beta-D-Fructose 6-phosphate (R02740, EC 5.3.1.9). Catalysed by glucose-6-phosphate isomerase: pgi.
- L-Serine => Ammonia + Pyruvate. L-Serine <=> Pyruvate + Ammonia (R00220, EC 4.3.1.17). Catalysed by L-serine dehydratase: NG665_04060.

## Modules complete in this genome
- Cysteine biosynthesis, serine => cysteine (M00021)
- Citrate cycle, first carbon oxidation, oxaloacetate => 2-oxoglutarate (M00010)
- Citrate cycle, second carbon oxidation, 2-oxoglutarate => oxaloacetate (M00011)
- Glycolysis, core module involving three-carbon compounds (M00002)
- PRPP biosynthesis, ribose-5P => PRPP (M00005)
- Glycolysis (Embden-Meyerhof pathway), glucose => pyruvate (M00001)
- Citrate cycle (TCA cycle, Krebs cycle) (M00009)
- Phosphate acetyltransferase-acetate kinase pathway, acetyl-CoA => acetate (M00579)
- Pyruvate oxidation, pyruvate => acetyl-CoA (M00307)
